One subsystem of SRR9220028.asm1 (Gibbons-Lab/2021_microbiome_course_data), a genome-scale metabolic model of an organism or community that the file does not name: 94 reactions and 15 genes.
The model file names no subsystems; reactions are grouped by the subsystem or pathway that their identifiers have in BiGG, VMH, KEGG or MetaCyc, so a group may be only a fragment of its pathway.

1. 2-acyl-glycerophospho-ethanolamine acyltransferase (n-C14:1)
   2-Acyl-sn-glycero-3-phosphoethanolamine (n-C14:1) + ATP + Tetradecenoate (n-C14:1) → AMP + Phosphatidylethanolamine (ditetradec-7-enoyl, n-C14:1) + Diphosphate  (cytosol)
   MetaNetX MNXR94759

2. Acyl-(acyl carrier protein):phosphate acyltransferase (C12:0)
   Dodecanoyl-ACP (n-C12:0ACP) + H+ + Phosphate → Acyl carrier protein + Dodecanoly-phosphate (n-C12:0)  (cytosol)
   Genes: k141_39_72 or (k141_39_71 and k141_39_72)
   MetaNetX MNXR95395

3. Acyl-phosphate:glycerol-3-phosphate acyltransferase (C12:0)
   Dodecanoly-phosphate (n-C12:0) + Glycerol 3-phosphate → 1-dodecanoyl-sn-glycerol 3-phosphate + H+ + Phosphate  (cytosol)
   Genes: k141_24_127
   MetaNetX MNXR95869

4. 1-tetradecanoyl-sn-glycerol 3-phosphate O-acyltransferase (n-C12:0), EC 2.3.1.51
   1-dodecanoyl-sn-glycerol 3-phosphate + Dodecanoyl-ACP (n-C12:0ACP) → Acyl carrier protein + 1,2-didodecanoyl-sn-glycerol 3-phosphate  (cytosol)
   MetaNetX MNXR95558

5. CDP-diacylglycerol synthetase (n-C12:0), EC 2.7.7.41
   CTP + H+ + 1,2-didodecanoyl-sn-glycerol 3-phosphate → CDP-1,2-didodecanoylglycerol + Diphosphate  (cytosol)
   Genes: k141_44_118
   MetaNetX MNXR97154

6. Phosphatidylglycerol synthase (n-C12:0), EC 2.7.8.5
   CDP-1,2-didodecanoylglycerol + Glycerol 3-phosphate → CMP + H+ + Phosphatidylglycerophosphate (didodecanoyl, n-C12:0)  (cytosol)
   Genes: k141_20_86 or k141_21_84
   MetaNetX MNXR102589

7. Phosphatidylglycerol phosphate phosphatase (n-C14:0), EC 3.1.3.27
   H2O + Phosphatidylglycerophosphate (didodecanoyl, n-C12:0) → Phosphatidylglycerol (didodecanoyl, n-C12:0) + Phosphate  (cytosol)
   MetaNetX MNXR102560

8. Acyl-(acyl carrier protein):phosphate acyltransferase (C14:1)
   H+ + Phosphate + Cis-tetradec-7-enoyl-[acyl-carrier protein] (n-C14:1) → Acyl carrier protein + Tetradecanoyl-phosphate (n-C14:1)  (cytosol)
   Genes: k141_39_72 or (k141_39_71 and k141_39_72)
   MetaNetX MNXR95397

9. Acyl-phosphate:glycerol-3-phosphate acyltransferase (C14:1)
   Glycerol 3-phosphate + Tetradecanoyl-phosphate (n-C14:1) → 1-tetradec-7-enoyl-sn-glycerol 3-phosphate + H+ + Phosphate  (cytosol)
   Genes: k141_24_127
   MetaNetX MNXR95871

10. 1-tetradec-7-enoyl-sn-glycerol 3-phosphate O-acyltransferase (n-C14:1), EC 2.3.1.51
   1-tetradec-7-enoyl-sn-glycerol 3-phosphate + Cis-tetradec-7-enoyl-[acyl-carrier protein] (n-C14:1) → Acyl carrier protein + 1,2-ditetradec-7-enoyl-sn-glycerol 3-phosphate  (cytosol)
   MetaNetX MNXR95560

11. CDP-diacylglycerol synthetase (n-C14:1), EC 2.7.7.41
   CTP + H+ + 1,2-ditetradec-7-enoyl-sn-glycerol 3-phosphate → CDP-1,2-ditetradec-7-enoylglycerol + Diphosphate  (cytosol)
   Genes: k141_44_118
   MetaNetX MNXR97156

12. Phosphatidylglycerol synthase (n-C14:1)
   CDP-1,2-ditetradec-7-enoylglycerol + Glycerol 3-phosphate → CMP + H+ + Phosphatidylglycerophosphate (ditetradec-7-enoyl, n-C14:1)  (cytosol)
   Genes: k141_20_86 or k141_21_84
   MetaNetX MNXR102591

13. Phosphatidylglycerol phosphate phosphatase (n-C14:1)
   H2O + Phosphatidylglycerophosphate (ditetradec-7-enoyl, n-C14:1) → Phosphatidylglycerol (ditetradec-7-enoyl, n-C14:1) + Phosphate  (cytosol)
   MetaNetX MNXR102562

14. Acyl-(acyl carrier protein):phosphate acyltransferase (C16:1)
   H+ + Cis-hexadec-9-enoyl-[acyl-carrier protein] (n-C16:1) + Phosphate → Acyl carrier protein + Hexadecanoyl-phosphate (n-C16:1)  (cytosol)
   Genes: k141_39_72 or (k141_39_71 and k141_39_72)
   MetaNetX MNXR95399

15. Acyl-phosphate:glycerol-3-phosphate acyltransferase (C16:1)
   Glycerol 3-phosphate + Hexadecanoyl-phosphate (n-C16:1) → 1-hexadec-9-enoyl-sn-glycerol 3-phosphate + H+ + Phosphate  (cytosol)
   Genes: k141_24_127
   MetaNetX MNXR95873

16. 1-hexadec-7-enoyl-sn-glycerol 3-phosphate O-acyltransferase (n-C16:1), EC 2.3.1.51
   1-hexadec-9-enoyl-sn-glycerol 3-phosphate + Cis-hexadec-9-enoyl-[acyl-carrier protein] (n-C16:1) → Acyl carrier protein + 1,2-dihexadec-9-enoyl-sn-glycerol 3-phosphate  (cytosol)
   MetaNetX MNXR95564

17. CDP-diacylglycerol synthetase (n-C16:1), EC 2.7.7.41
   CTP + H+ + 1,2-dihexadec-9-enoyl-sn-glycerol 3-phosphate → CDP-1,2-dihexadec-9-enoylglycerol + Diphosphate  (cytosol)
   Genes: k141_44_118
   MetaNetX MNXR97159

18. Phosphatidylglycerol synthase (n-C16:1), EC 2.7.8.5
   CDP-1,2-dihexadec-9-enoylglycerol + Glycerol 3-phosphate → CMP + H+ + Phosphatidylglycerophosphate (dihexadec-9-enoyl, n-C16:1)  (cytosol)
   Genes: k141_20_86 or k141_21_84
   MetaNetX MNXR102594

19. Phosphatidylglycerol phosphate phosphatase (n-C16:1), EC 3.1.3.27
   H2O + Phosphatidylglycerophosphate (dihexadec-9-enoyl, n-C16:1) → Phosphatidylglycerol (dihexadec-9-enoyl, n-C16:1) + Phosphate  (cytosol)
   MetaNetX MNXR102565

20. Phosphatidate phosphatase (n-C16:1)
   H2O + 1,2-dihexadec-9-enoyl-sn-glycerol 3-phosphate → 1,2-Diacyl-sn-glycerol (dihexadec-9-enoyl, n-C16:1) + Phosphate  (cytosol)
   Genes: k141_20_15
   MetaNetX MNXR102353

21. Diacylglycerol kinase (n-C16:1)
   1,2-Diacyl-sn-glycerol (dihexadec-9-enoyl, n-C16:1) + ATP → ADP + H+ + 1,2-dihexadec-9-enoyl-sn-glycerol 3-phosphate  (cytosol)
   Genes: k141_11_33
   MetaNetX MNXR97097

22. Diacylglycerol kinase (n-C14:0)
   1,2-Diacyl-sn-glycerol (ditetradecanoyl, n-C14:0) + ATP → ADP + H+ + 1,2-ditetradecanoyl-sn-glycerol 3-phosphate  (cytosol)
   Genes: k141_11_33
   MetaNetX MNXR97092

23. CDP-diacylglycerol synthetase (n-C14:0), EC 2.7.7.41
   CTP + H+ + 1,2-ditetradecanoyl-sn-glycerol 3-phosphate → CDP-1,2-ditetradecanoylglycerol + Diphosphate  (cytosol)
   Genes: k141_44_118
   MetaNetX MNXR97155

24. Phosphatidylglycerol synthase (n-C14:0)
   CDP-1,2-ditetradecanoylglycerol + Glycerol 3-phosphate → CMP + H+ + Phosphatidylglycerophosphate (ditetradecanoyl, n-C14:0)  (cytosol)
   Genes: k141_20_86 or k141_21_84
   MetaNetX MNXR102590

25. Phosphatidylglycerol phosphate phosphatase (n-C14:0)
   H2O + Phosphatidylglycerophosphate (ditetradecanoyl, n-C14:0) → Phosphatidylglycerol (ditetradecanoyl, n-C14:0) + Phosphate  (cytosol)
   MetaNetX MNXR102561

26. Diacylglycerol kinase (n-C14:1)
   1,2-Diacyl-sn-glycerol (ditetradec-7-enoyl, n-C14:1) + ATP → ADP + H+ + 1,2-ditetradec-7-enoyl-sn-glycerol 3-phosphate  (cytosol)
   Genes: k141_11_33
   MetaNetX MNXR97093

27. Glycerophosphodiester phosphodiesterase (Glycerophosphocholine), EC 3.1.4.2, 3.1.4.46
   Sn-Glycero-3-phosphocholine + H2O → Choline + Glycerol 3-phosphate + H+  (cytosol)
   Genes: k141_3_27 or k141_44_67
   Rhea 16061, 16062; KEGG R01030; MetaNetX MNXR100410

28. Glycerol-3-phosphate acyltransferase (C12:0), EC 2.3.1.15
   Dodecanoyl-ACP (n-C12:0ACP) + Glycerol 3-phosphate → 1-dodecanoyl-sn-glycerol 3-phosphate + Acyl carrier protein  (cytosol)
   Genes: k141_39_71 or k141_39_72
   MetaNetX MNXR99854

29. Glycerol-3-phosphate acyltransferase (C14:1), EC 2.3.1.15
   Glycerol 3-phosphate + Cis-tetradec-7-enoyl-[acyl-carrier protein] (n-C14:1) → 1-tetradec-7-enoyl-sn-glycerol 3-phosphate + Acyl carrier protein  (cytosol)
   Genes: k141_39_71
   MetaNetX MNXR99856

30. Glycerol-3-phosphate acyltransferase (C16:1), EC 2.3.1.15
   Glycerol 3-phosphate + Cis-hexadec-9-enoyl-[acyl-carrier protein] (n-C16:1) → 1-hexadec-9-enoyl-sn-glycerol 3-phosphate + Acyl carrier protein  (cytosol)
   Genes: k141_24_127 or k141_39_71 or k141_39_72
   MetaNetX MNXR99859

31. Glycerol 3 phosphate dehydrogenase  NAD, EC 1.1.1.8, 1.1.1.94
   Dihydroxyacetone phosphate + H+ + NADH ⇌ Glycerol 3-phosphate + NAD+  (cytosol)
   Genes: k141_3_188 or k141_40_150
   Rhea 11092, 11093; KEGG R00842; MetaNetX MNXR99876

32. Glycerol 3 phosphate dehydrogenase  menaquinone 7
   Glycerol 3-phosphate + Menaquinone 7 → Dihydroxyacetone phosphate + Menaquinol 7  (cytosol)
   Genes: k141_20_83
   MetaNetX MNXR99879

33. Phosphatidylglycerol synthase (n-C16:0), EC 2.7.8.5
   CDP-1,2-dihexadecanoylglycerol + Glycerol 3-phosphate → CMP + H+ + Phosphatidylglycerophosphate (dihexadecanoyl, n-C16:0)  (cytosol)
   Genes: k141_20_86 or k141_21_84
   MetaNetX MNXR102592

34. Phosphatidylglycerol phosphate phosphatase (n-C16:0), EC 3.1.3.27
   H2O + Phosphatidylglycerophosphate (dihexadecanoyl, n-C16:0) → Phosphatidylglycerol (dihexadecanoyl, n-C16:0) + Phosphate  (cytosol)
   Genes: k141_20_15
   MetaNetX MNXR102563

35. Cardiolipin synthase (n-C16:0)
   2 Phosphatidylglycerol (dihexadecanoyl, n-C16:0) ⇌ Cardiolipin (tetrahexadecanoyl, n-C16:0) + Glycerol  (cytosol)
   Genes: k141_3_175
   MetaNetX MNXR96784

36. CLS
   CDP-1,2-dihexadecanoylglycerol + Phosphatidylglycerol (dihexadecanoyl, n-C16:0) ⇌ Cardiolipin (tetrahexadecanoyl, n-C16:0) + CMP + H+  (cytosol)

37. Phosphatidylglycerol synthase (n-C18:0), EC 2.7.8.5
   CDP-1,2-dioctadecanoylglycerol + Glycerol 3-phosphate → CMP + H+ + Phosphatidylglycerophosphate (dioctadecanoyl, n-C18:0)  (cytosol)
   Genes: k141_20_86 or k141_21_84
   MetaNetX MNXR102595

38. Phosphatidylglycerol phosphate phosphatase (n-C18:0), EC 3.1.3.27
   H2O + Phosphatidylglycerophosphate (dioctadecanoyl, n-C18:0) → Phosphatidylglycerol (dioctadecanoyl, n-C18:0) + Phosphate  (cytosol)
   MetaNetX MNXR102566

39. Phosphatidylglycerol synthase (n-C18:1), EC 2.7.8.5
   CDP-1,2-dioctadec-11-enoylglycerol + Glycerol 3-phosphate → CMP + H+ + Phosphatidylglycerophosphate (dioctadec-11-enoyl, n-C18:1)  (cytosol)
   Genes: k141_20_86 or k141_21_84
   MetaNetX MNXR102596

40. Phosphatidylglycerol phosphate phosphatase (n-C18:1), EC 3.1.3.27
   H2O + Phosphatidylglycerophosphate (dioctadec-11-enoyl, n-C18:1) → Phosphatidylglycerol (dioctadec-11-enoyl, n-C18:1) + Phosphate  (cytosol)
   MetaNetX MNXR102567

41. Glycerophosphodiester phosphodiesterase (Glycerophosphocholine), EC 3.1.4.2, 3.1.4.46
   Sn-Glycero-3-phosphocholine + H2O → Choline + Glycerol 3-phosphate + H+  (periplasm)
   Genes: k141_3_27
   Rhea 16061, 16062; KEGG R01030; MetaNetX MNXR100410

42. Glycerophosphodiester phosphodiesterase (Glycerophosphoethanolamine), EC 3.1.4.2, 3.1.4.46
   Sn-Glycero-3-phosphoethanolamine + H2O → Ethanolamine + Glycerol 3-phosphate + H+  (cytosol)
   Genes: k141_3_27 or k141_44_67
   Rhea 29319, 29320; KEGG R01470; MetaNetX MNXR100411

43. Glycerophosphodiester phosphodiesterase (Glycerophosphoethanolamine), EC 3.1.4.2, 3.1.4.46
   Sn-Glycero-3-phosphoethanolamine + H2O → Ethanolamine + Glycerol 3-phosphate + H+  (periplasm)
   Genes: k141_3_27
   Rhea 29319, 29320; KEGG R01470; MetaNetX MNXR100411

44. Glycerophosphodiester phosphodiesterase (Glycerophosphoserine), EC 3.1.4.46
   Glycerophosphoserine + H2O → Glycerol 3-phosphate + H+ + L-Serine  (cytosol)
   Genes: k141_3_27 or k141_44_67
   Rhea 29875, 29876; MetaNetX MNXR100412

45. Glycerophosphodiester phosphodiesterase (Glycerophosphoserine), EC 3.1.4.46
   Glycerophosphoserine + H2O → Glycerol 3-phosphate + H+ + L-Serine  (periplasm)
   Genes: k141_3_27
   Rhea 29875, 29876; MetaNetX MNXR100412

46. Glycerophosphodiester phosphodiesterase (Glycerophosphoglycerol), EC 3.1.4.46
   Glycerophosphoglycerol + H2O → Glycerol 3-phosphate + Glycerol + H+  (cytosol)
   Genes: k141_3_27 or k141_44_67
   MetaNetX MNXR100413

47. Glycerophosphodiester phosphodiesterase (Glycerophosphoglycerol), EC 3.1.4.46
   Glycerophosphoglycerol + H2O → Glycerol 3-phosphate + Glycerol + H+  (periplasm)
   Genes: k141_3_27
   MetaNetX MNXR100413

48. Cardiolipin synthase (periplasmic, n-C12:0)
   2 Phosphatidylglycerol (didodecanoyl, n-C12:0) ⇌ Cardiolipin (tetradodecanoyl, n-C12:0) + Glycerol  (periplasm)
   Genes: k141_24_43 or k141_3_175
   MetaNetX MNXR96781

49. Cardiolipin hydrolase (periplasm, n-C12:0)
   Cardiolipin (tetradodecanoyl, n-C12:0) + H2O → H+ + 1,2-didodecanoyl-sn-glycerol 3-phosphate + Phosphatidylglycerol (didodecanoyl, n-C12:0)  (periplasm)
   MetaNetX MNXR96774

50. Phospholipase A1 (phosphatidate, n-C12:0) (periplasm), EC 3.1.1.32
   H2O + 1,2-didodecanoyl-sn-glycerol 3-phosphate → 2-dodecanoyl-sn-glycerol 3-phosphate + Dodecanoate (n-C12:0)  (periplasm)
   MetaNetX MNXR102967

51. Cardiolipin synthase (periplasmic, n-C14:0)
   2 Phosphatidylglycerol (ditetradecanoyl, n-C14:0) ⇌ Cardiolipin (tetratetradecanoyl, n-C14:0) + Glycerol  (periplasm)
   Genes: k141_24_43 or k141_3_175
   MetaNetX MNXR96782

52. Cardiolipin hydrolase (periplasm, n-C14:0)
   Cardiolipin (tetratetradecanoyl, n-C14:0) + H2O → H+ + 1,2-ditetradecanoyl-sn-glycerol 3-phosphate + Phosphatidylglycerol (ditetradecanoyl, n-C14:0)  (periplasm)
   MetaNetX MNXR96775

53. Phosphatidate phosphatase (periplasmic, n-C14:0)
   H2O + 1,2-ditetradecanoyl-sn-glycerol 3-phosphate → 1,2-Diacyl-sn-glycerol (ditetradecanoyl, n-C14:0) + Phosphate  (periplasm)
   MetaNetX MNXR102348

54. Cardiolipin synthase (periplasmic, n-C14:1)
   2 Phosphatidylglycerol (ditetradec-7-enoyl, n-C14:1) ⇌ Cardiolipin (tetratetradec-7-enoyl, n-C14:1) + Glycerol  (periplasm)
   Genes: k141_24_43 or k141_3_175
   MetaNetX MNXR96783

55. Cardiolipin hydrolase (periplasm, n-C14:1)
   Cardiolipin (tetratetradec-7-enoyl, n-C14:1) + H2O → H+ + 1,2-ditetradec-7-enoyl-sn-glycerol 3-phosphate + Phosphatidylglycerol (ditetradec-7-enoyl, n-C14:1)  (periplasm)
   MetaNetX MNXR96776

56. Phosphatidate phosphatase (periplasmic, n-C14:1)
   H2O + 1,2-ditetradec-7-enoyl-sn-glycerol 3-phosphate → 1,2-Diacyl-sn-glycerol (ditetradec-7-enoyl, n-C14:1) + Phosphate  (periplasm)
   MetaNetX MNXR102349

57. Phospholipase A2 (phosphatidate, n-C14:1) (periplasm), EC 3.1.1.4
   H2O + 1,2-ditetradec-7-enoyl-sn-glycerol 3-phosphate → 1-tetradec-7-enoyl-sn-glycerol 3-phosphate + H+ + Tetradecenoate (n-C14:1)  (periplasm)
   MetaNetX MNXR102991

58. Lysophospholipase L1 (2-acylglycerophosphotidate, n-C14:1) (periplasm), EC 3.1.1.5
   1-tetradec-7-enoyl-sn-glycerol 3-phosphate + H2O → Glycerol 3-phosphate + H+ + Tetradecenoate (n-C14:1)  (periplasm)
   MetaNetX MNXR101143

59. Cardiolipin synthase (periplasmic, n-C16:0)
   2 Phosphatidylglycerol (dihexadecanoyl, n-C16:0) ⇌ Cardiolipin (tetrahexadecanoyl, n-C16:0) + Glycerol  (periplasm)
   Genes: k141_24_43 or k141_3_175
   MetaNetX MNXR96784

60. Cardiolipin hydrolase (periplasm, n-C16:0)
   Cardiolipin (tetrahexadecanoyl, n-C16:0) + H2O → H+ + 1,2-dihexadecanoyl-sn-glycerol 3-phosphate + Phosphatidylglycerol (dihexadecanoyl, n-C16:0)  (periplasm)
   MetaNetX MNXR96777

61. Phosphatidate phosphatase (periplasmic, n-C16:0), EC 3.1.3.4
   H2O + 1,2-dihexadecanoyl-sn-glycerol 3-phosphate → 1,2-Diacyl-sn-glycerol (dihexadecanoyl, n-C16:0) + Phosphate  (periplasm)
   MetaNetX MNXR102350

62. Cardiolipin synthase (periplasmic, n-C16:1)
   2 Phosphatidylglycerol (dihexadec-9-enoyl, n-C16:1) ⇌ Cardiolipin (tetrahexadec-9-enoyl, n-C16:1) + Glycerol  (periplasm)
   Genes: k141_24_43 or k141_3_175
   MetaNetX MNXR96786

63. Cardiolipin hydrolase (periplasm, n-C16:1)
   Cardiolipin (tetrahexadec-9-enoyl, n-C16:1) + H2O → H+ + 1,2-dihexadec-9-enoyl-sn-glycerol 3-phosphate + Phosphatidylglycerol (dihexadec-9-enoyl, n-C16:1)  (periplasm)
   MetaNetX MNXR96778

64. Phosphatidate phosphatase (periplasmic, n-C16:1)
   H2O + 1,2-dihexadec-9-enoyl-sn-glycerol 3-phosphate → 1,2-Diacyl-sn-glycerol (dihexadec-9-enoyl, n-C16:1) + Phosphate  (periplasm)
   MetaNetX MNXR102353

65. Phospholipase A2 (phosphatidate, n-C16:1) (periplasm)
   H2O + 1,2-dihexadec-9-enoyl-sn-glycerol 3-phosphate → 1-hexadec-9-enoyl-sn-glycerol 3-phosphate + H+ + Hexadecenoate (n-C16:1)  (periplasm)
   MetaNetX MNXR102993

66. Lysophospholipase L1 (2-acylglycerophosphotidate, n-C16:1) (periplasm)
   1-hexadec-9-enoyl-sn-glycerol 3-phosphate + H2O → Glycerol 3-phosphate + H+ + Hexadecenoate (n-C16:1)  (periplasm)
   MetaNetX MNXR101145

67. Cardiolipin synthase (periplasmic, n-C18:0)
   2 Phosphatidylglycerol (dioctadecanoyl, n-C18:0) ⇌ Cardiolipin (tetraoctadecanoyl, n-C18:0) + Glycerol  (periplasm)
   Genes: k141_24_43 or k141_3_175
   MetaNetX MNXR96787

68. Cardiolipin hydrolase (periplasm, n-C18:0)
   Cardiolipin (tetraoctadecanoyl, n-C18:0) + H2O → H+ + 1,2-dioctadecanoyl-sn-glycerol 3-phosphate + Phosphatidylglycerol (dioctadecanoyl, n-C18:0)  (periplasm)
   MetaNetX MNXR96779

69. Phosphatidate phosphatase (periplasmic, n-C18:0)
   H2O + 1,2-dioctadecanoyl-sn-glycerol 3-phosphate → 1,2-Diacyl-sn-glycerol (dioctadecanoyl, n-C18:0) + Phosphate  (periplasm)
   MetaNetX MNXR102354

70. Cardiolipin synthase (periplasmic, n-C18:1)
   2 Phosphatidylglycerol (dioctadec-11-enoyl, n-C18:1) ⇌ Cardiolipin (tetraoctadec-11-enoyl, n-C18:1) + Glycerol  (periplasm)
   Genes: k141_24_43 or k141_3_175
   MetaNetX MNXR96788

71. Cardiolipin hydrolase (periplasm, n-C18:1)
   Cardiolipin (tetraoctadec-11-enoyl, n-C18:1) + H2O → H+ + 1,2-dioctadec-11-enoyl-sn-glycerol 3-phosphate + Phosphatidylglycerol (dioctadec-11-enoyl, n-C18:1)  (periplasm)
   MetaNetX MNXR96780

72. Phosphatidate phosphatase (periplasmic, n-C18:1)
   H2O + 1,2-dioctadec-11-enoyl-sn-glycerol 3-phosphate → 1,2-Diacyl-sn-glycerol (dioctadec-11-enoyl, n-C18:1) + Phosphate  (periplasm)
   MetaNetX MNXR102356

73. Glycerophosphodiester phosphodiesterase (Glycerophosphoinositol), EC 3.1.4.44
   Sn-Glycero-3-phospho-1-inositol + H2O → Glycerol 3-phosphate + H+ + Myo-Inositol  (cytosol)
   Genes: k141_3_27 or k141_44_67
   Rhea 16501, 16502; KEGG R01193; MetaNetX MNXR100414

74. Glycerophosphodiester phosphodiesterase (Glycerophosphoinositol), EC 3.1.4.44
   Sn-Glycero-3-phospho-1-inositol + H2O → Glycerol 3-phosphate + H+ + Myo-Inositol  (periplasm)
   Genes: k141_3_27
   Rhea 16501, 16502; KEGG R01193; MetaNetX MNXR100414

75. Lysophospholipase L2 (2-acylglycerophosphotidate, n-C12:0), EC 3.1.1.5
   2-dodecanoyl-sn-glycerol 3-phosphate + H2O → Dodecanoate (n-C12:0) + Glycerol 3-phosphate + 2 H+  (cytosol)
   MetaNetX MNXR101162

76. 2-acyl-glycerophospho-ethanolamine acyltransferase (n-C12:0)
   2-Acyl-sn-glycero-3-phosphoethanolamine (n-C12:0) + ATP + Dodecanoate (n-C12:0) → AMP + Phosphatidylethanolamine (didodecanoyl, n-C12:0) + Diphosphate  (cytosol)
   MetaNetX MNXR94757

77. Phosphatidylglycerol phosphate phosphatase (periplasm, n-C14:0), EC 3.1.3.27
   H2O + Phosphatidylglycerophosphate (didodecanoyl, n-C12:0) → Phosphatidylglycerol (didodecanoyl, n-C12:0) + Phosphate  (periplasm)
   MetaNetX MNXR102560

78. Phosphatidylglycerol phosphate phosphatase (periplasm, n-C14:0)
   H2O + Phosphatidylglycerophosphate (ditetradecanoyl, n-C14:0) → Phosphatidylglycerol (ditetradecanoyl, n-C14:0) + Phosphate  (periplasm)
   MetaNetX MNXR102561

79. Phosphatidylglycerol phosphate phosphatase (periplasm, n-C14:1)
   H2O + Phosphatidylglycerophosphate (ditetradec-7-enoyl, n-C14:1) → Phosphatidylglycerol (ditetradec-7-enoyl, n-C14:1) + Phosphate  (periplasm)
   MetaNetX MNXR102562

80. Phosphatidylglycerol phosphate phosphatase (periplasm, n-C16:0), EC 3.1.3.27
   H2O + Phosphatidylglycerophosphate (dihexadecanoyl, n-C16:0) → Phosphatidylglycerol (dihexadecanoyl, n-C16:0) + Phosphate  (periplasm)
   MetaNetX MNXR102563

81. Phosphatidylglycerol phosphate phosphatase (periplasm, n-C16:1), EC 3.1.3.27
   H2O + Phosphatidylglycerophosphate (dihexadec-9-enoyl, n-C16:1) → Phosphatidylglycerol (dihexadec-9-enoyl, n-C16:1) + Phosphate  (periplasm)
   MetaNetX MNXR102565

82. Phosphatidylglycerol phosphate phosphatase (periplasm, n-C18:0), EC 3.1.3.27
   H2O + Phosphatidylglycerophosphate (dioctadecanoyl, n-C18:0) → Phosphatidylglycerol (dioctadecanoyl, n-C18:0) + Phosphate  (periplasm)
   MetaNetX MNXR102566

83. Phosphatidylglycerol phosphate phosphatase (periplasm, n-C18:1), EC 3.1.3.27
   H2O + Phosphatidylglycerophosphate (dioctadec-11-enoyl, n-C18:1) → Phosphatidylglycerol (dioctadec-11-enoyl, n-C18:1) + Phosphate  (periplasm)
   MetaNetX MNXR102567

84. Phospholipase A1 (phosphatidylethanolamine, n-C12:0) (periplasm)
   H2O + Phosphatidylethanolamine (didodecanoyl, n-C12:0) → 2-Acyl-sn-glycero-3-phosphoethanolamine (n-C12:0) + Dodecanoate (n-C12:0) + H+  (periplasm)
   MetaNetX MNXR102974

85. Phospholipase A1 (phosphatidylethanolamine, n-C14:1) (periplasm)
   H2O + Phosphatidylethanolamine (ditetradec-7-enoyl, n-C14:1) → 2-Acyl-sn-glycero-3-phosphoethanolamine (n-C14:1) + H+ + Tetradecenoate (n-C14:1)  (periplasm)
   MetaNetX MNXR102976

86. Diacylglycerol kinase (n-C16:0), EC 2.7.1.107
   1,2-Diacyl-sn-glycerol (dihexadecanoyl, n-C16:0) + ATP → ADP + H+ + 1,2-dihexadecanoyl-sn-glycerol 3-phosphate  (cytosol)
   Genes: k141_11_33
   MetaNetX MNXR97094

87. CDP-diacylglycerol synthetase (n-C16:0), EC 2.7.7.41
   CTP + H+ + 1,2-dihexadecanoyl-sn-glycerol 3-phosphate → CDP-1,2-dihexadecanoylglycerol + Diphosphate  (cytosol)
   Genes: k141_44_118
   MetaNetX MNXR97157

88. Phosphatidate phosphatase (n-C16:0), EC 3.1.3.4
   H2O + 1,2-dihexadecanoyl-sn-glycerol 3-phosphate → 1,2-Diacyl-sn-glycerol (dihexadecanoyl, n-C16:0) + Phosphate  (cytosol)
   Genes: k141_20_15
   MetaNetX MNXR102350

89. Diacylglycerol kinase (n-C18:0)
   1,2-Diacyl-sn-glycerol (dioctadecanoyl, n-C18:0) + ATP → ADP + H+ + 1,2-dioctadecanoyl-sn-glycerol 3-phosphate  (cytosol)
   Genes: k141_11_33
   MetaNetX MNXR97098

90. CDP-diacylglycerol synthetase (n-C18:0), EC 2.7.7.41
   CTP + H+ + 1,2-dioctadecanoyl-sn-glycerol 3-phosphate → CDP-1,2-dioctadecanoylglycerol + Diphosphate  (cytosol)
   Genes: k141_44_118
   MetaNetX MNXR97160

91. Phosphatidate phosphatase (n-C18:0)
   H2O + 1,2-dioctadecanoyl-sn-glycerol 3-phosphate → 1,2-Diacyl-sn-glycerol (dioctadecanoyl, n-C18:0) + Phosphate  (cytosol)
   Genes: k141_20_15
   MetaNetX MNXR102354

92. Diacylglycerol kinase (n-C18:1)
   1,2-Diacyl-sn-glycerol (dioctadec-11-enoyl, n-C18:1) + ATP → ADP + H+ + 1,2-dioctadec-11-enoyl-sn-glycerol 3-phosphate  (cytosol)
   Genes: k141_11_33
   MetaNetX MNXR97100

93. CDP-diacylglycerol synthetase (n-C18:1), EC 2.7.7.41
   CTP + H+ + 1,2-dioctadec-11-enoyl-sn-glycerol 3-phosphate → CDP-1,2-dioctadec-11-enoylglycerol + Diphosphate  (cytosol)
   Genes: k141_44_118
   MetaNetX MNXR97161

94. Phosphatidate phosphatase (n-C18:1)
   H2O + 1,2-dioctadec-11-enoyl-sn-glycerol 3-phosphate → 1,2-Diacyl-sn-glycerol (dioctadec-11-enoyl, n-C18:1) + Phosphate  (cytosol)
   Genes: k141_20_15
   MetaNetX MNXR102356

Genes: k141_39_72, k141_39_71, k141_24_127, k141_24_43, k141_3_175, k141_11_33, k141_44_118, k141_3_188, k141_40_150, k141_20_83, k141_3_27, k141_44_67, k141_20_15, k141_20_86, k141_21_84

Subsystem: Glycerophospholipid metabolism